blankName (saracardoso/Metabolic_Models): Vitamin A metabolism
Organism: Homo sapiens
6 reactions and 7 genes.

1. Lecithin Retinol Acyltransferase (MAR01501)
   PC-LD pool + retinol => 2-lysolecithin pool + retinyl-ester  (cytosol)
   Genes: LRAT
   Evidence: PMID 14596594, 1503811, 15474300
   MetaNetX MNXR101235

2. Lecithin Retinol Acyltransferase (11-Cis) (MAR01506), EC 1.14.14.1
   11-cis-retinol + PC-LD pool => 2-lysolecithin pool + retinyl-ester  (cytosol)
   Evidence: PMID 1503811
   MetaNetX MNXR101236 Closed in the default model.

3. Lecithin Retinol Acyltransferase (9-Cis) (MAR01507), EC 5.4.99.7
   9-cis-retinol + PC-LD pool => 2-lysolecithin pool + Fatty Acid 9-Cis-Retinol  (cytosol)
   Evidence: PMID 1503811
   MetaNetX MNXR101238 Closed in the default model.

4. Retinol Dehydrogenase (9-Cis, NADPH) (MAR01690), EC 1.1.1.105
   9-cis-retinol + NADP+ => 9-cis-retinal + H+ + NADPH  (cytosol)
   Genes: RDH11 or RDH8 or RDH12 or RDH13 or SDR16C5 or RDH14
   Evidence: PMID 12226107, 12372410, 12435598, 1503811, 15258582, 15322982
   Rhea 54917, 54916; MetaNetX MNXR103442 Closed in the default model.

5. RE1906C (MAR02993), EC 2.5.1.18
   9-cis-retinal + H+ + NADPH + O2 => 4-OH-retinal + H2O + NADP+  (cytosol)
   Evidence: PMID 9647871
   MetaNetX MNXR103569 Closed in the default model.

6. RE1905C (MAR02960), EC 2.5.1.18
   11-cis-retinal + H+ + NADPH + O2 => 4-OH-9-cis-retinal + H2O + NADP+  (cytosol)
   Evidence: PMID 9647871
   MetaNetX MNXR103567 Closed in the default model.